Lipopolysaccharide biosynthesis in Thermotoga maritima MSB8
Subsystem of KBase model GCF_000008545.1, a genome-scale metabolic model of Thermotoga maritima MSB8. It holds 18 reactions.
The model file names no subsystems; reactions are grouped by the subsystem or pathway that their identifiers have in BiGG, VMH, KEGG or MetaCyc, so a group may be only a fragment of its pathway.

- UDP-N-acetylglucosamine + H+ + HMA → UDP-3-O-(beta-hydroxymyristoyl)-N-acetylglucosamine + ACP in the cytosol. (R)-3-Hydroxytetradecanoly-[acyl-carrier-protein]:UDP-N-acetyl-glucosamine 3-O-(3-hydroxytetradecanoyl)transferase (EC 2.3.1.129), no gene assigned. KEGG R04567.
- H2O + UDP-3-O-(beta-hydroxymyristoyl)-N-acetylglucosamine → Acetate + UDP-3-O-(beta-hydroxymyristoyl)-D-glucosamine in the cytosol. UDP-3-O-[(3R)-3-hydroxymyristoyl]-N-acetylglucosamine amidohydrolase (EC 3.5.1.108), no gene assigned. KEGG R04587.
- UDP-3-O-(beta-hydroxymyristoyl)-D-glucosamine + HMA → UDP-2,3-bis(3-hydroxytetradecanoyl)glucosamine + ACP in the cytosol. (3R)-3-hydroxymyristoyl-[acyl-carrier protein]:UDP-3-O-[(3R)-3-hydroxymyristoyl]-alpha-D-glucosamine N-acetyltransferase (EC 2.3.1.191), no gene assigned. KEGG R04550.
- UDP-2,3-bis(3-hydroxytetradecanoyl)glucosamine + Lipid X → UDP + Lipid A disaccharide in the cytosol. UDP-2,3-bis(3-hydroxytetradecanoyl)glucosamine:2,3-bis-(3-hydroxytetradecanoyl)-alpha-D-glucosaminyl-1-phosphate 2,3-bis(3-hydroxytetradecanoyl)-glucosaminyltransferase (EC 2.4.1.182), no gene assigned. KEGG R04606.
- ATP + Lipid A disaccharide → ADP + H+ + Lipid IV(A) in the cytosol. ATP:2,3,2',3'-tetrakis(3-hydroxytetradecanoyl)-D-glucosaminyl-beta-D-1,6-glucosaminyl-alpha-phosphate 4-O'-phosphotransferase (EC 2.7.1.130), no gene assigned. KEGG R04657.
- CMP-KDO + Lipid IV(A) → CMP + H+ + KDO-lipid IV(A) in the cytosol. CMP-3-deoxy-D-manno-oct-2-ulosonate:lipid IVA 3-deoxy-D-manno-oct-2-ulosonate transferase (EC 2.4.99.12), no gene assigned. KEGG R04658.
- CMP-KDO + KDO-lipid IV(A) → CMP + H+ + kdo2-lipid iva in the cytosol. CMP-3-deoxy-D-manno-oct-2-ulosonate:(KDO)-lipid IVA 3-deoxy-D-manno-oct-2-ulosonate transferase (EC 2.4.99.13), no gene assigned. KEGG R06285.
- kdo2-lipid iva + Dodecanoyl-ACP → Lauroyl-KDO2-lipid IV(A) + ACP in the cytosol. Endotoxin Synthesis (lauroyl transferase) (EC 2.3.1.-, 2.3.1.241), no gene assigned. KEGG R05146.
- Lauroyl-KDO2-lipid IV(A) + Myristoyl-ACP → kdo2-lipid a + ACP in the cytosol. Endotoxin Synthesis (myristoyl transferase) (EC 2.3.1.-), no gene assigned. KEGG R05075.
- H2O + UDP-2,3-bis(3-hydroxytetradecanoyl)glucosamine → 2 H+ + UMP + Lipid X in the cytosol. UDP-2,3-bis[(3R)-3-hydroxymyristoyl]-alpha-D-glucosamine 2,3-bis[(3R)-3-hydroxymyristoyl]-beta-D-glucosaminyl 1-phosphate phosphohydrolase (EC 3.6.1.54), no gene assigned. KEGG R04549.
- H2O + Phosphoenolpyruvate + D-Arabinose5-phosphate → Phosphate + 3-Deoxy-D-manno-octulosonate8-phosphate in the cytosol. phosphoenolpyruvate:D-arabinose-5-phosphate C-(1-carboxyvinyl)transferase (phosphate-hydrolysing, 2-carboxy-2-oxoethyl-forming) (EC 2.5.1.55, 4.1.2.16), no gene assigned. KEGG R03254.
- H2O + 3-Deoxy-D-manno-octulosonate8-phosphate → Phosphate + KDO in the cytosol. 3-Deoxy-D-manno-octulosonate-8-phosphate 8-phosphohydrolase (EC 3.1.3.45), no gene assigned. KEGG R03350.
- CTP + KDO → PPi + H+ + CMP-KDO in the cytosol. CTP:3-deoxy-D-manno-octulosonate cytidylyltransferase (EC 2.7.7.38), no gene assigned. KEGG R03351.
- Sedoheptulose7-phosphate → D-Glycero-D-manno-heptose7-phosphate in the cytosol. D-glycero-beta-D-manno-heptose-7-phosphate aldose-ketose-isomerase (EC 5.3.1.28), no gene assigned. KEGG R09768.
- ATP + D-Glycero-D-manno-heptose7-phosphate → ADP + H+ + D-Glycero-D-manno-heptose1-7-bisphosphate in the cytosol. ATP:D-glycero-beta-D-manno-heptose 7-phosphate 1-phosphotransferase (EC 2.7.1.167), no gene assigned. KEGG R05646.
- H2O + D-Glycero-D-manno-heptose1-7-bisphosphate → Phosphate + D-Glycero-D-manno-heptose1-phosphate in the cytosol. D-glycero-beta-D-manno-heptose 1,7-bisphosphate 7-phosphohydrolase (EC 3.1.3.82), no gene assigned. KEGG R05647.
- ATP + D-Glycero-D-manno-heptose1-phosphate → PPi + ADP-D-glycero-D-manno-heptose in the cytosol. ATP:D-glycero-beta-D-manno-heptose 1-phosphate adenylyltransferase (EC 2.7.7.70), no gene assigned. KEGG R05644.
- ADP-D-glycero-D-manno-heptose → ADP-L-glycero-D-manno-heptose in the cytosol. ADP-D-glycero-D-manno-heptose 6-epimerase (EC 5.1.3.20), no gene assigned. KEGG R05176.